Generated from BioCyc Pathway/Genome Database (bernardnguyen/RetSynth): vitexin and derivatives biosynthesis
Organism: an organism or community that the file does not name
4 reactions.

1. rxn04637 (RXN-9704)
   apigenin + UDP-alpha-D-glucose => vitexin + UDP + H+  (CCO-CYTOSOL)

2. UDPglucose:vitexin 2''-O-beta-D-glucosyltransferase (VITEXIN-BETA-GLUCOSYLTRANSFERASE-RXN), EC 2.4.1.105
   UDP-alpha-D-glucose + vitexin => H+ + vitexin 2''-O-beta-D-glucoside + UDP  (CCO-CYTOSOL)

3. rxn04638 (RXN-9705), EC 2.4.1.-
   vitexin + UDP-beta-L-rhamnose => vitexin 2''-O-beta-L-rhamnoside + UDP + H+  (CCO-CYTOSOL)

4. S-adenosyl-L-methionine:vitexin-2''-O-beta-L-rhamnoside (RXN-4981), EC 2.1.1.153
   S-adenosyl-L-methionine + vitexin 2''-O-beta-L-rhamnoside => S-adenosyl-L-homocysteine + 7-O-methylvitexin 2''-O-beta-L-rhamnoside  (CCO-CYTOSOL)